One subsystem of SRR9205826.asm1 (Gibbons-Lab/2021_microbiome_course_data), a genome-scale metabolic model of an organism or community that the file does not name: 9 reactions and 8 genes.
The model file names no subsystems; reactions are grouped by the subsystem or pathway that their identifiers have in BiGG, VMH, KEGG or MetaCyc, so a group may be only a fragment of its pathway.

1. Beta-glucosidase, EC 3.2.1.21, 3.2.1.74
   Cellobiose + H2O ⇌ 2 D-Glucose  (cytosol)
   Genes: k141_16_55 or k141_67_222

2. Maltose 6  phosphate glucosidase, EC 3.2.1.122
   H2O + Maltose 6'-phosphate ⇌ D-Glucose 6-phosphate + D-Glucose  (cytosol)

3. Beta-glucoside kinase
   ATP + Cellobiose + H2O → ADP + D-Glucose 6-phosphate + D-Glucose + H+  (cytosol)
   Genes: k141_8_36

4. Glycogen synthase  ADPGlc   4 units
   4 ADPglucose → 4 ADP + Glycogen 4 units linear glucan + 4 H+  (cytosol)

5. 1 4 alpha glucan branching enzyme  glyg4n   bglyg4n
   Glycogen 4 units linear glucan → Branching glycogen 4 units  (cytosol)

6. Glycogen debranching enzyme  bglyg4n   glyg4n
   Branching glycogen 4 units → Glycogen 4 units linear glucan  (cytosol)
   Genes: k141_16_43

7. Isoamylase
   Branching glycogen 4 units + H2O → Maltotetraose  (cytosol)
   Genes: k141_16_43

8. Alpha glucosidase, EC 3.2.1.20
   H2O + Maltose → 2 D-Glucose  (cytosol)
   Genes: k141_16_44 or k141_23_241 or k141_67_348

9. PGMT_2
   Beta D Glucose 1 phosphate → D-Glucose 6-phosphate  (cytosol)
   Genes: k141_57_202

Genes: k141_16_55, k141_67_222, k141_8_36, k141_16_43, k141_16_44, k141_23_241, k141_67_348, k141_57_202

Subsystem: Starch and sucrose metabolism